Organism: Weissella cibaria
Category: Metabolite Pathway / Metabolic
Propagated by homology from SMP0653502

Summary
The metabolism of 1-Acyl-sn-glycero-3-phosphoethanolamine compounds represents a tightly coordinated sequence of biosynthetic and degradative processes that connect lipid metabolism with central carbon pathways such as glycolysis. The pathway typically begins with the formation of glycerol 3-phosphate, generated through the NADPH-dependent reduction of dihydroxyacetone phosphate (DHAP) by glycerol-3-phosphate dehydrogenase, linking the lipid pathway to glycolytic intermediates. This glycerol 3-phosphate then serves as a foundational scaffold for phospholipid biosynthesis. In the first acylation step, glycerol-3-phosphate acyltransferase transfers an acyl group from a corresponding acyl-CoA (such as lauroyl-, myristoyl-, or palmitoyl-CoA) to the sn-1 position, producing a lysophosphatidic acid (LysoPA) species. A second acyl chain, typically unsaturated, is added at the sn-2 position by 1-acylglycerol-3-phosphate O-acyltransferase, forming a fully acylated phosphatidic acid (PA). This PA is then activated by CDP-diglyceride synthetase using cytidine triphosphate (CTP) to yield CDP-diacylglycerol (CDP-DG), a key intermediate in the biosynthesis of phospholipids. Through the action of phosphatidylserine synthase, L-serine is incorporated to form phosphatidylserine (PS), which is subsequently decarboxylated by phosphatidylserine decarboxylase to produce phosphatidylethanolamine (PE). This PE can then undergo N-acylation of its ethanolamine headgroup, catalyzed by phospholipase A1, which transfers an additional acyl group (often saturated) from an acyl-CoA to form 1-Acyl-sn-glycero-3-phosphoethanolamine (N-acyl-PE). At this point, the N-acyl-PE molecule may function as a membrane-associated signaling or structural lipid. However, it can also be routed back into central metabolism. Glycerophosphoryl diester phosphodiesterase hydrolyzes the compound to yield 1-acyl-sn-glycerol 3-phosphate, ethanolamine, and a proton. The liberated ethanolamine is further catabolized by ethanolamine ammonia-lyase, which converts it into acetaldehyde and ammonia. Acetaldehyde is then oxidized by acetaldehyde dehydrogenase in the presence of NAD⁺ and Coenzyme A to form acetyl-CoA, a core metabolic intermediate that feeds directly into the TCA cycle or glycolysis via the acetyl-CoA.

Pathway: 1-Acyl-sn-glycero-3-phosphoglycerol (N-C16:0) metabolism (SMP0700753)